Cardiolipin Biosynthesis CL(18:1(9Z)/22:5(4Z,7Z,10Z,13Z,16Z)/20:5(5Z,8Z,11Z,14Z,17Z)/20:2(11Z,14Z)) (SMP0216047)

Organism: Homo sapiens
Category: Metabolite Pathway / Metabolic

Description:
Cardiolipin (CL) is an important component of the inner mitochondrial membrane where it constitutes about 20% of the total lipid composition. It is essential for the optimal function of numerous enzymes that are involved in mitochondrial energy metabolism (Wikipedia). Cardiolipin biosynthesis occurs mainly in the mitochondria, but there also exists an alternative synthesis route for CDP-diacylglycerol that takes place in the endoplasmic reticulum. This second route may supplement this pathway. All membrane-localized enzymes are coloured dark green in the image. First, dihydroxyacetone phosphate (or glycerone phosphate) from glycolysis is used by the cytosolic enzyme glycerol-3-phosphate dehydrogenase [NAD(+)] to synthesize sn-glycerol 3-phosphate. Second, the mitochondrial outer membrane enzyme glycerol-3-phosphate acyltransferase esterifies an acyl-group to the sn-1 position of sn-glycerol 3-phosphate to form 1-acyl-sn-glycerol 3-phosphate (lysophosphatidic acid or LPA). Third, the enzyme 1-acyl-sn-glycerol-3-phosphate acyltransferase converts LPA into phosphatidic acid (PA or 1,2-diacyl-sn-glycerol 3-phosphate) by esterifying an acyl-group to the sn-2 position of the glycerol backbone. PA is then transferred to the inner mitochondrial membrane to continue cardiolipin synthesis. Fourth, magnesium-dependent phosphatidate cytidylyltransferase catalyzes the conversion of PA into CDP-diacylglycerol. Fifth, CDP-diacylglycerol--glycerol-3-phosphate 3-phosphatidyltransferase synthesizes phosphatidylglycerophosphate (PGP). Sixth, phosphatidylglycerophosphatase and protein-tyrosine phosphatase dephosphorylates PGP to form phosphatidylglycerol (PG). Last, cardiolipin synthase catalyzes the synthesis of cardiolipin by transferring a phosphatidyl group from a second CDP-diacylglycerol to PG. It requires a divalent metal cation cofactor.

Reactions among these elements:
1. Dihydroxyacetone phosphate + NADH => Glycerol 3-phosphate + NAD; enzyme: Glycerol-3-phosphate dehydrogenase [NAD(+)], cytoplasmic (GPD1)
2. Oleoyl-CoA + Glycerol 3-phosphate => Coenzyme A + LysoPA(18:1(9Z)/0:0); enzyme: Glycerol-3-phosphate acyltransferase (GPAM), glycerol-3-phosphate acyltransferase
3. LysoPA(18:1(9Z)/0:0) + Osbondoyl-CoA => PA(18:1(9Z)/22:5(4Z,7Z,10Z,13Z,16Z)) + Coenzyme A; enzyme: 1-Acyl-sn-glycerol-3-phosphate acyltransferase epsilon (AGPAT5)
4. Cytidine triphosphate + PA(18:1(9Z)/22:5(4Z,7Z,10Z,13Z,16Z)) => Pyrophosphate + CDP-DG(18:1(9Z)/22:5(4Z,7Z,10Z,13Z,16Z)); enzyme: Phosphatidate cytidylyltransferase 2 (CDS2)
5. CDP-DG(18:1(9Z)/22:5(4Z,7Z,10Z,13Z,16Z)) + Glycerol 3-phosphate => PGP(18:1(9Z)/22:5(4Z,7Z,10Z,13Z,16Z)) + Cytidine monophosphate; enzyme: CDP-diacylglycerol--glycerol-3-phosphate 3-phosphatidyltransferase, mitochondrial (PGS1)

Proteins:
Glycerol-3-phosphate dehydrogenase [NAD(+)], cytoplasmic (GPD1, P21695); 1-Acyl-sn-glycerol-3-phosphate acyltransferase epsilon (AGPAT5, Q9NUQ2); Phosphatidate cytidylyltransferase 2 (CDS2, O95674); CDP-diacylglycerol--glycerol-3-phosphate 3-phosphatidyltransferase, mitochondrial (PGS1, Q32NB8); Phosphatidylglycerophosphatase and protein-tyrosine phosphatase 1 (PTPMT1, Q8WUK0); Cardiolipin synthase (CRLS1, Q9UJA2); Glycerol-3-phosphate acyltransferase

Genes in the diagram:
GPAM

Metabolites:
CDP-DG(18:1(9Z)/22:5(4Z,7Z,10Z,13Z,16Z)); Coenzyme A; Cytidine monophosphate; Cytidine triphosphate; Dihydroxyacetone phosphate; Glycerol 3-phosphate; Hydrogen Ion; LysoPA(18:1(9Z)/0:0); NAD; NADH; Oleoyl-CoA; Osbondoyl-CoA; PA(18:1(9Z)/22:5(4Z,7Z,10Z,13Z,16Z)); PG(16:0/16:0); PGP(18:1(9Z)/22:5(4Z,7Z,10Z,13Z,16Z)); Phosphate; Pyrophosphate; Water

References:
PMID 16678169, PMID 21173190, PMID 22409430, PMID 16460752, PMID 24549054, PMID 7772607, PMID 14702039, PMID 17974005